EMBL GEMs Actinomyces radingae DSM 9169: Transport, Outer Membrane Porin
Organism: Actinomyces radingae DSM 9169
38 reactions.
The model file names no subsystems; reactions are grouped by the subsystem or pathway that their identifiers have in BiGG, VMH, KEGG or MetaCyc, so a group may be only a fragment of its pathway.

1. 3 hydroxyphenylacetic acid transport via diffusion extracellular to periplasm (3hoxpactex)
   3 Hydroxyphenylacetic acid [extracellular space] ⇌ 3 Hydroxyphenylacetic acid [periplasm]

2. LalaDgluMdap (tripeptide) transport via diffusion (extracellular to periplasm) (3PEPTtex)
   L-alanine-D-glutamate-meso-2,6-diaminoheptanedioate [extracellular space] ⇌ L-alanine-D-glutamate-meso-2,6-diaminoheptanedioate [periplasm]

3. 4-aminobutyrate transport via diffusion (extracellular to periplasm) (ABUTtex)
   4-Aminobutanoate [extracellular space] ⇌ 4-Aminobutanoate [periplasm]

4. Adenine transport via diffusion (extracellular to periplasm) (ADEtex)
   Adenine [extracellular space] ⇌ Adenine [periplasm]

5. L-alanine transport via diffusion (extracellular to periplasm) (ALAtex)
   L-Alanine [extracellular space] ⇌ L-Alanine [periplasm]

6. GlcNAc-anhMurNAc transport via diffusion (extracellular to periplasm) (ANHGMtex)
   N-Acetyl-D-glucosamine(anhydrous)N-Acetylmuramic acid [extracellular space] ⇌ N-Acetyl-D-glucosamine(anhydrous)N-Acetylmuramic acid [periplasm]

7. L-arginine transport via diffusion (extracellular to periplasm) (ARGtex)
   L-Arginine [extracellular space] ⇌ L-Arginine [periplasm]

8. Calcium (Ca+2) transport via diffusion (extracellular to periplasm) (CA2tex), EC 3.6.3.8
   Calcium [extracellular space] ⇌ Calcium [periplasm]

9. L-Cysteinylglycine transport via diffusion (extracellular to periplasm) (CGLYtex)
   Cys-Gly [extracellular space] ⇌ Cys-Gly [periplasm]

10. Choline transport via diffusion (extracellular to periplasm) (CHLtex)
   Choline [extracellular space] ⇌ Choline [periplasm]

11. Chloride (Cl-1) transport via diffusion (extracellular to periplasm) (CLtex)
   Chloride [extracellular space] ⇌ Chloride [periplasm]

12. Copper (Cu+2) transport via diffusion (extracellular to periplasm) (CU2tex)
   Cu2+ [extracellular space] ⇌ Cu2+ [periplasm]

13. Decanoate transport via diffusion (extracellular to periplasm) (DCAtex)
   Decanoate (n-C10:0) [extracellular space] ⇌ Decanoate (n-C10:0) [periplasm]

14. Iron (II) transport via diffusion (extracellular to periplasm) (FE2tex)
   Fe2+ [extracellular space] ⇌ Fe2+ [periplasm]

15. D-fructose transport via diffusion (extracellular to periplasm) (FRUtex)
   D-Fructose [extracellular space] ⇌ D-Fructose [periplasm]

16. Glycero-3-phosphocholine transport via diffusion (extracellular to periplasm) (G3PCtex)
   Sn-Glycero-3-phosphocholine [extracellular space] ⇌ Sn-Glycero-3-phosphocholine [periplasm]

17. Glycero-3-phosphoethanolamine transport via diffusion (extracellular to periplasm) (G3PEtex)
   Sn-Glycero-3-phosphoethanolamine [extracellular space] ⇌ Sn-Glycero-3-phosphoethanolamine [periplasm]

18. Glycero-3-phospho-1-inositol transport via diffusion (extracellular to periplasm) (G3PItex)
   Sn-Glycero-3-phospho-1-inositol [extracellular space] ⇌ Sn-Glycero-3-phospho-1-inositol [periplasm]

19. Glycerophosphserine transport via diffusion (extracellular to periplasm) (G3PStex)
   Glycerophosphoserine [extracellular space] ⇌ Glycerophosphoserine [periplasm]

20. D-galactose transport via diffusion (extracellular to periplasm) (GALtex)
   D-Galactose [extracellular space] ⇌ D-Galactose [periplasm]

21. L-glutamine transport via diffusion (extracellular to periplasm) (GLNtex)
   L-Glutamine [extracellular space] ⇌ L-Glutamine [periplasm]

22. Glycine transport via diffusion (extracellular to periplasm) (GLYtex)
   Glycine [extracellular space] ⇌ Glycine [periplasm]

23. H2O transport via diffusion (extracellular to periplasm) (H2Otex)
   H2O [extracellular space] ⇌ H2O [periplasm]
   Genes: none (spontaneous)

24. Hexanoate transport via diffusion (extracellular to periplasm) (HXAtex)
   Hexanoate (n-C6:0) [extracellular space] ⇌ Hexanoate (n-C6:0) [periplasm]

25. Potassium transport via diffusion (extracellular to periplasm) (Ktex)
   Potassium [extracellular space] ⇌ Potassium [periplasm]

26. Lactose transport via diffusion (extracellular to periplasm) (LCTStex)
   Lactose [extracellular space] ⇌ Lactose [periplasm]

27. L-lysine transport via diffusion (extracellular to periplasm) (LYStex)
   L-Lysine [extracellular space] ⇌ L-Lysine [periplasm]

28. Magnesium (Mg+2) transport via diffusion (extracellular to periplasm) (MG2tex)
   Magnesium [extracellular space] ⇌ Magnesium [periplasm]

29. Ammonia transport via diffusion (extracellular to periplasm) (NH4tex)
   Ammonium [extracellular space] ⇌ Ammonium [periplasm]
   Genes: none (spontaneous)

30. Octanoate transport via diffusion (extracellular to periplasm) (OCTAtex)
   Octanoate (n-C8:0) [extracellular space] ⇌ Octanoate (n-C8:0) [periplasm]

31. Phosphonate transport via diffusion (extracellular to periplasm) (PPTtex)
   Phosphonate [extracellular space] ⇌ Phosphonate [periplasm]

32. Raffinose transport transport via diffusion extracellular to periplasm (RAFFtex)
   Raffinose [extracellular space] ⇌ Raffinose [periplasm]

33. Ribose transport via diffusion (extracellular to periplasm) (RIBtex)
   D-Ribose [extracellular space] ⇌ D-Ribose [periplasm]

34. Shikimate transport via diffusion (extracellular to periplasm) (SKMtex)
   Shikimate [extracellular space] ⇌ Shikimate [periplasm]

35. Tartrate transport via diffusion (extracellular to periplasm) (TARTRtex)
   L-tartrate [extracellular space] ⇌ L-tartrate [periplasm]

36. L-threonine transport via diffusion (extracellular to periplasm) (THRtex)
   L-Threonine [extracellular space] ⇌ L-Threonine [periplasm]

37. UMP transport via diffusion (extracellular to periplasm) (UMPtex)
   UMP [extracellular space] ⇌ UMP [periplasm]

38. Uracil transport via diffusion (extracellular to periplasm) (URAtex)
   Uracil [extracellular space] ⇌ Uracil [periplasm]